# Glyoxylate and dicarboxylate metabolism - Shewanella sp. Pdp11
KEGG pathway shep00630
Organism: Shewanella sp. Pdp11 (Prokaryotes > Bacteria > other Gammaproteobacteria > Shewanella)
Derived from the reference map by orthology, which does not show that the pathway is active here.
Only part of this genome's gene assignments is listed here.
Class: Metabolism > Carbohydrate metabolism

Reactions:
* Glycine => L-Serine. 5,10-Methylenetetrahydrofolate + Glycine + H2O <=> Tetrahydrofolate + L-Serine (R00945, EC 2.1.2.1). Catalysed by glycine hydroxymethyltransferase: glyA (AYJ58_18190).
* Glycine => Ammonia. Glycine + Tetrahydrofolate + NAD+ <=> 5,10-Methylenetetrahydrofolate + Ammonia + CO2 + NADH + H+ (R01221, EC 1.4.1.27). Catalysed by glycine cleavage system T protein (aminomethyltransferase): gcvT (AYJ58_20815).
* Acetyl-CoA + Oxaloacetate <=> Citrate. Citrate + CoA <=> Acetyl-CoA + H2O + Oxaloacetate (R00351, EC 2.3.3.1). Catalysed by citrate synthase: gltA (AYJ58_14845).
* Formate <=> CO2. Formate + NAD+ <=> H+ + CO2 + NADH (R00519, EC 1.17.1.9). Catalysed by formate dehydrogenase subunit gamma: AYJ58_03930.
* L-Glutamate => L-Glutamine. ATP + L-Glutamate + Ammonia <=> ADP + Orthophosphate + L-Glutamine (R00253, EC 6.3.1.2). Catalysed by glutamine synthetase: AYJ58_12725.

Modules complete in this genome:
* Glyoxylate cycle (M00012)
